One subsystem of Aliivibrio_sp_S50_bc45_testmultiplegenomes (TheMEMOLab/SalmonMicrobialGenomeAtlas_SMGA), a genome-scale metabolic model of an organism or community that the file does not name: 7 reactions and 12 genes.

1. (5-Glutamyl)-peptide:amino-acid 5-glutamyltransferase
   L-3-Cyanoalanine + L-glutamate + H+ <-> gamma-Glutamyl-beta-cyanoalanine + H2O  (cytosol)
   Genes: Aliivibrio_sp._S50_bc45__testmultiplegenomes.RAST.CDS.3574

2. (5-Glutamyl)-peptide:amino-acid 5-glutamyltransferase
   L-3-Cyanoalanine + L-glutamate + 2 H+ -> gamma-Glutamyl-3-aminopropiononitrile + CO2 + H2O  (cytosol)
   Genes: Aliivibrio_sp._S50_bc45__testmultiplegenomes.RAST.CDS.3574

3. Alanyl Aminopeptidase (Cys-Gly), EC 3.4.11.1, 3.4.11.2, 3.4.11.23
   L-cysteinylglycine + H2O -> L-cysteine + Glycine  (cytosol)
   Genes: Aliivibrio_sp._S50_bc45__testmultiplegenomes.RAST.CDS.2684 or Aliivibrio_sp._S50_bc45__testmultiplegenomes.RAST.CDS.2143 or Aliivibrio_sp._S50_bc45__testmultiplegenomes.RAST.CDS.1880 or (Aliivibrio_sp._S50_bc45__testmultiplegenomes.RAST.CDS.2529 or Aliivibrio_sp._S50_bc45__testmultiplegenomes.RAST.CDS.112) or Aliivibrio_sp._S50_bc45__testmultiplegenomes.RAST.CDS.2143 or Aliivibrio_sp._S50_bc45__testmultiplegenomes.RAST.CDS.1147

4. Gamma-Glutamylcysteine Synthetase, EC 6.3.2.2
   ATP + L-cysteine + L-glutamate -> ADP + gamma-L-Glutamyl-L-cysteine + H+ + phosphate  (cytosol)
   Genes: Aliivibrio_sp._S50_bc45__testmultiplegenomes.RAST.CDS.2731 or Aliivibrio_sp._S50_bc45__testmultiplegenomes.RAST.CDS.1074

5. Glutathione Synthetase, EC 6.3.2.3
   ATP + gamma-L-Glutamyl-L-cysteine + Glycine -> ADP + Reduced glutathione + H+ + phosphate  (cytosol)
   Genes: Aliivibrio_sp._S50_bc45__testmultiplegenomes.RAST.CDS.2728 or Aliivibrio_sp._S50_bc45__testmultiplegenomes.RAST.CDS.87

6. glutathione disulfide reductase
   2 Reduced glutathione + NADP+ <-> Oxidized glutathione + H+ + NADPH  (cytosol)
   Genes: Aliivibrio_sp._S50_bc45__testmultiplegenomes.RAST.CDS.452

7. Gamma-glutamyltransferase
   L-cysteinylglycine + L-glutamate -> Reduced glutathione + H2O  (cytosol)
   Genes: Aliivibrio_sp._S50_bc45__testmultiplegenomes.RAST.CDS.3574

Subsystem: Glutathione metabolism